AGORA2 Lachnoclostridium nov ERR1204033: Beta-alanine metabolism
Organism: Lachnoclostridium nov ERR1204033
3 reactions and 1 gene.
Reactions are grouped by the subsystem they have in other AGORA2 strains.

- 4-Aminobutanal + Water + Nicotinamide adenine dinucleotide -> 4-Aminobutanoate + 2 proton + Nicotinamide adenine dinucleotide - reduced in the cytoplasm. Aminobutyraldehyde Dehydrogenase (EC 1.2.1.-, 1.2.1.19, 1.2.1.3), encoded by ERR1204033.contigs.RAST.CDS.3404. Rhea 19108; KEGG R02549; MetaNetX MNXR95191.
- 4-Aminobutanal + Water + Nicotinamide adenine dinucleotide phosphate <-> 4-Aminobutanoate + 2 proton + Nicotinamide adenine dinucleotide phosphate - reduced in the cytoplasm. 4-Aminobutyraldehyde:nad[c]+ oxidoreductase (EC 1.2.1.3), encoded by ERR1204033.contigs.RAST.CDS.3404. MetaNetX MNXR14923.
- beta-Aminopropion aldehyde + Water + Nicotinamide adenine dinucleotide -> beta-alanine + 2 proton + Nicotinamide adenine dinucleotide - reduced in the cytoplasm. Beta-Aminopropion Aldehyde:NAD+ Oxidoreductase, encoded by ERR1204033.contigs.RAST.CDS.3404. MetaNetX MNXR95891.